One subsystem of iHsaEC21_CLEAN_with_HMPV_VBOF (MSBIDynamics/HMPV-Host-VBOF), a genome-scale metabolic model of an organism or community that the file does not name: 29 reactions and 6 genes.
The model file names no subsystems; reactions are grouped by the subsystem or pathway that their identifiers have in BiGG, VMH, KEGG or MetaCyc, so a group may be only a fragment of its pathway.

- cervonic acid, C22:6 n-3 + ATP + Coenzyme A <=> AMP + cervonyl coenzyme A + Diphosphate in the CCO-CYTOSOL. fatty-acid--CoA ligase, encoded by ACSL1.
- Tetradecanoyl-CoA (n-C14:0CoA) + 6 Coenzyme A + 6 Flavin adenine dinucleotide oxidized + 6 Nicotinamide adenine dinucleotide + 6 H2O => 7 Acetyl-CoA + 6 Flavin adenine dinucleotide reduced + 6 H+ + 6 Nicotinamide adenine dinucleotide - reduced in the CCO-MIT-LUM. Beta oxidation of long chain fatty acid, encoded by ACADS or ACADM.
- pentadecanoyl Coenzyme A + 6 Coenzyme A + 6 Flavin adenine dinucleotide oxidized + 6 Nicotinamide adenine dinucleotide + 6 H2O => 6 Acetyl-CoA + 6 Flavin adenine dinucleotide reduced + 6 H+ + 6 Nicotinamide adenine dinucleotide - reduced + Propanoyl-CoA in the CCO-MIT-LUM. Beta oxidation of long chain fatty acid (odd chain), encoded by ACADS or ACADM.
- 4 Coenzyme A + 3 Flavin adenine dinucleotide oxidized + Hexadecenoyl-CoA (n-C16:1CoA) + 4 Nicotinamide adenine dinucleotide + 4 H2O => 4 Acetyl-CoA + 3 Flavin adenine dinucleotide reduced + 4 H+ + 4 Nicotinamide adenine dinucleotide - reduced + Octanoyl-CoA (n-C8:0CoA) in the CCO-MIT-LUM. Beta oxidation  fatty acid, encoded by ACADM or ACADS.
- 3 Coenzyme A + 3 Flavin adenine dinucleotide oxidized + 3 Nicotinamide adenine dinucleotide + Octanoyl-CoA (n-C8:0CoA) + 3 H2O => 4 Acetyl-CoA + 3 Flavin adenine dinucleotide reduced + 3 H+ + 3 Nicotinamide adenine dinucleotide - reduced in the CCO-MIT-LUM. Beta oxidation of med/long chain fatty acid, encoded by ACADM or ACADS.
- heptadecanoyl coa + 7 Coenzyme A + 7 Flavin adenine dinucleotide oxidized + 7 Nicotinamide adenine dinucleotide + 7 H2O => 7 Acetyl-CoA + 7 Flavin adenine dinucleotide reduced + 7 H+ + 7 Nicotinamide adenine dinucleotide - reduced + Propanoyl-CoA in the CCO-MIT-LUM. Beta oxidation of long chain fatty acid (odd chain), encoded by ACADM.
- 5 Coenzyme A + 4 Flavin adenine dinucleotide oxidized + 5 Nicotinamide adenine dinucleotide + trans-Octadec-2-enoyl-CoA + 5 H2O => 5 Acetyl-CoA + 4 Flavin adenine dinucleotide reduced + 5 H+ + 5 Nicotinamide adenine dinucleotide - reduced + Octanoyl-CoA (n-C8:0CoA) in the CCO-MIT-LUM. Beta oxidation  fatty acid, encoded by ACADM or ACADS.
- vaccenyl coenzyme A + 5 Coenzyme A + 4 Flavin adenine dinucleotide oxidized + 5 Nicotinamide adenine dinucleotide + 5 H2O => 5 Acetyl-CoA + 4 Flavin adenine dinucleotide reduced + 5 H+ + 5 Nicotinamide adenine dinucleotide - reduced + Octanoyl-CoA (n-C8:0CoA) in the CCO-MIT-LUM. Beta oxidation  fatty acid, encoded by ACADS or ACADM.
- 5 Coenzyme A + 4 Flavin adenine dinucleotide oxidized + 5 Nicotinamide adenine dinucleotide + Octadecenoyl-CoA (n-C18:1CoA) + 5 H2O => 5 Acetyl-CoA + 4 Flavin adenine dinucleotide reduced + 5 H+ + 5 Nicotinamide adenine dinucleotide - reduced + Octanoyl-CoA (n-C8:0CoA) in the CCO-MIT-LUM. Beta oxidation  fatty acid, encoded by ACADM or ACADS.
- linoleic coenzyme A + 5 Coenzyme A + 3 Flavin adenine dinucleotide oxidized + 5 Nicotinamide adenine dinucleotide + 5 H2O => 5 Acetyl-CoA + 3 Flavin adenine dinucleotide reduced + 5 H+ + 5 Nicotinamide adenine dinucleotide - reduced + Octanoyl-CoA (n-C8:0CoA) in the CCO-MIT-LUM. Beta oxidation of fatty acid, encoded by ACADS or ACADM.
- linoelaidyl coenzyme A + 5 Coenzyme A + 3 Flavin adenine dinucleotide oxidized + 5 Nicotinamide adenine dinucleotide + 5 H2O => 5 Acetyl-CoA + 3 Flavin adenine dinucleotide reduced + 5 H+ + 5 Nicotinamide adenine dinucleotide - reduced + Octanoyl-CoA (n-C8:0CoA) in the CCO-MIT-LUM. Beta oxidation of fatty acid, encoded by ACADS or ACADM.
- alpha-Linolenoyl-CoA + 5 Coenzyme A + 2 Flavin adenine dinucleotide oxidized + 5 Nicotinamide adenine dinucleotide + 5 H2O => 5 Acetyl-CoA + 2 Flavin adenine dinucleotide reduced + 5 H+ + 5 Nicotinamide adenine dinucleotide - reduced + Octanoyl-CoA (n-C8:0CoA) in the CCO-MIT-LUM. Beta oxidation of fatty acid, encoded by ACADS or ACADM.
- arachidyl coenzyme A + Coenzyme A + Flavin adenine dinucleotide oxidized + Nicotinamide adenine dinucleotide + H2O => Acetyl-CoA + Flavin adenine dinucleotide reduced + H+ + Nicotinamide adenine dinucleotide - reduced + Stearoyl-CoA (n-C18:0CoA) in the CCO-MIT-LUM. Beta oxidation of long chain fatty acid, encoded by ACADS or ACADM.
- Coenzyme A + Flavin adenine dinucleotide oxidized + Nicotinamide adenine dinucleotide + Stearoyl-CoA (n-C18:0CoA) + H2O => Acetyl-CoA + Flavin adenine dinucleotide reduced + H+ + Nicotinamide adenine dinucleotide - reduced + Palmitoyl-CoA (n-C16:0CoA) in the CCO-MIT-LUM. Beta oxidation of long chain fatty acid, encoded by ACADS or ACADM or ACADS or ACADM.
- 7 Coenzyme A + 7 Flavin adenine dinucleotide oxidized + 7 Nicotinamide adenine dinucleotide + Palmitoyl-CoA (n-C16:0CoA) + 7 H2O => 8 Acetyl-CoA + 7 Flavin adenine dinucleotide reduced + 7 H+ + 7 Nicotinamide adenine dinucleotide - reduced in the CCO-MIT-LUM. Beta oxidation of long chain fatty acid, encoded by ACADM or ACADS.
- 4 Coenzyme A + 4 Flavin adenine dinucleotide oxidized + 4 Nicotinamide adenine dinucleotide + Palmitoyl-CoA (n-C16:0CoA) + 4 H2O => Octanoyl-CoA (n-C8:0CoA) + 4 Acetyl-CoA + 4 Flavin adenine dinucleotide reduced + 4 H+ + 4 Nicotinamide adenine dinucleotide - reduced in the CCO-MIT-LUM. Beta oxidation of long chain fatty acid, encoded by ACADM or ACADS.
- Coenzyme A + dihomo-gamma-linolenyl coenzyme A + Flavin adenine dinucleotide oxidized + Nicotinamide adenine dinucleotide + H2O => Acetyl-CoA + Flavin adenine dinucleotide reduced + H+ + gamma-linolenoyl-CoA + Nicotinamide adenine dinucleotide - reduced in the CCO-MIT-LUM. Beta oxidation of fatty acid, encoded by ACADS or ACADM.
- gamma-linolenoyl-CoA + 5 Coenzyme A + 5 Nicotinamide adenine dinucleotide + 2 O2 + 5 H2O => 5 Acetyl-CoA + 2 Hydrogen peroxide + 5 H+ + 5 Nicotinamide adenine dinucleotide - reduced + Octanoyl-CoA (n-C8:0CoA) in the CCO-MIT-LUM. Beta oxidation of fatty acid, encoded by ACADM or ACADS.
- Coenzyme A + eicosatetranoyl coenzyme A + Flavin adenine dinucleotide oxidized + Nicotinamide adenine dinucleotide + H2O => Acetyl-CoA + Flavin adenine dinucleotide reduced + H+ + Nicotinamide adenine dinucleotide - reduced + stearidonyl coenzyme A in the CCO-MIT-LUM. Beta oxidation  fatty acid, encoded by ACADM or ACADS.
- stearidonyl coenzyme A + 5 Coenzyme A + Flavin adenine dinucleotide oxidized + 5 Nicotinamide adenine dinucleotide + 5 H2O => 5 Acetyl-CoA + Flavin adenine dinucleotide reduced + 5 H+ + 5 Nicotinamide adenine dinucleotide - reduced + Octanoyl-CoA (n-C8:0CoA) in the CCO-MIT-LUM. Beta oxidation of fatty acid, encoded by ACADM or ACADS.
- adrenyl coenzyme A + Coenzyme A + Flavin adenine dinucleotide oxidized + Nicotinamide adenine dinucleotide + H2O => Acetyl-CoA + C20:4-CoA + Flavin adenine dinucleotide reduced + H+ + Nicotinamide adenine dinucleotide - reduced in the CCO-MIT-LUM. Beta oxidation of long chain fatty acid, encoded by ACADS or ACADM.
- C20:4-CoA + 9 Coenzyme A + 5 Flavin adenine dinucleotide oxidized + 9 Nicotinamide adenine dinucleotide + 9 H2O => 10 Acetyl-CoA + 5 Flavin adenine dinucleotide reduced + 9 H+ + 9 Nicotinamide adenine dinucleotide - reduced in the CCO-MIT-LUM. Beta oxidation of long chain fatty acid, encoded by ACADS or ACADM or ACADM or ACADS.
- 2 Coenzyme A + docosa-4,7,10,13,16-pentaenoyl coenzyme A + 2 Nicotinamide adenine dinucleotide + 2 H2O => 2 Acetyl-CoA + 2 H+ + gamma-linolenoyl-CoA + 2 Nicotinamide adenine dinucleotide - reduced in the CCO-MIT-LUM. Beta oxidation of fatty acid, encoded by ACADM or ACADS.
- Coenzyme A + docosa-4,7,10,13,16-pentaenoyl coenzyme A + Nicotinamide adenine dinucleotide + O2 + H2O => Acetyl-CoA + Hydrogen peroxide + H+ + Nicotinamide adenine dinucleotide - reduced + timnodonyl coenzyme A in the CCO-MIT-LUM. Beta oxidation of long chain fatty acid, encoded by ACADS or ACADM.
- timnodonyl coenzyme A + Coenzyme A + Nicotinamide adenine dinucleotide + H2O => Acetyl-CoA + H+ + Nicotinamide adenine dinucleotide - reduced + stearidonyl coenzyme A in the CCO-MIT-LUM. Beta oxidation of fatty acid, encoded by ACADS or ACADM.
- cervonyl coenzyme A + 10 Coenzyme A + 4 Flavin adenine dinucleotide oxidized + 10 Nicotinamide adenine dinucleotide + 10 H2O => 11 Acetyl-CoA + 4 Flavin adenine dinucleotide reduced + 10 H+ + 10 Nicotinamide adenine dinucleotide - reduced in the CCO-MIT-LUM. Beta oxidation of long chain fatty acid, encoded by ACADS or ACADM.
- cervonyl coenzyme A + Coenzyme A + Nicotinamide adenine dinucleotide + H2O => Acetyl-CoA + H+ + Nicotinamide adenine dinucleotide - reduced + timnodonyl coenzyme A in the CCO-MIT-LUM. Beta oxidation of long chain fatty acid, encoded by ACADM or ACADS.
- Electron transfer flavoprotein oxidized + Flavin adenine dinucleotide reduced => Electron transfer flavoprotein reduced + Flavin adenine dinucleotide oxidized in the CCO-MIT-LUM. electron transfer flavoprotein, encoded by (ETFB and ETFA) or (ETFB and ETFA).
- Electron transfer flavoprotein reduced + Ubiquinone-10 => Electron transfer flavoprotein oxidized + Ubiquinol-10 in the CCO-MIT-LUM. Electron transfer flavoprotein-ubiquinone oxidoreductase, encoded by ETFDH.

Genes: ETFB, ETFA, ETFDH, ACSL1, ACADS, ACADM

Subsystem: Fatty acid oxidation